Pathway: Vitamin B6 metabolism - Corynebacterium diphtheriae NCTC 13129
KEGG pathway cdi00750
Organism: Corynebacterium diphtheriae NCTC 13129 (Prokaryotes > Bacteria > Actinomycetota > Corynebacterium)
Derived from the reference map by orthology, which does not show that the pathway is active here.
Class: Metabolism > Metabolism of cofactors and vitamins

[Reactions]
- 2-Oxo-3-hydroxy-4-phosphobutanoate <=> O-Phospho-4-hydroxy-L-threonine. O-Phospho-4-hydroxy-L-threonine + 2-Oxoglutarate <=> 2-Oxo-3-hydroxy-4-phosphobutanoate + L-Glutamate (R05085, EC 2.6.1.52). Catalysed by phosphoserine aminotransferase: DIP0784.
- D-Ribose 5-phosphate + D-Glyceraldehyde 3-phosphate + L-Glutamine => Pyridoxal phosphate. D-Ribose 5-phosphate + D-Glyceraldehyde 3-phosphate + L-Glutamine <=> Pyridoxal phosphate + L-Glutamate + 3 H2O + Orthophosphate (R10089, EC 4.3.3.6). Catalysed by pyridoxal 5'-phosphate synthase pdxS subunit: DIP0227; pyridoxal 5'-phosphate synthase pdxT subunit: DIP0228.
- O-Phospho-4-hydroxy-L-threonine => 4-Hydroxy-L-threonine. O-Phospho-4-hydroxy-L-threonine + H2O <=> 4-Hydroxy-L-threonine + Orthophosphate (R05086, EC 4.2.3.1). Catalysed by threonine synthase: thrC (DIP1666).
- Pyridoxal => Pyridoxal phosphate. ATP + Pyridoxal <=> ADP + Pyridoxal phosphate (R00174, EC 2.7.1.35). Catalysed by pyridoxine kinase: DIP1715.
- Pyridoxine => Pyridoxine phosphate. ATP + Pyridoxine <=> ADP + Pyridoxine phosphate (R01909, EC 2.7.1.35). Catalysed by pyridoxine kinase: DIP1715.
- Pyridoxamine => Pyridoxamine phosphate. ATP + Pyridoxamine <=> ADP + Pyridoxamine phosphate (R02493, EC 2.7.1.35). Catalysed by pyridoxine kinase: DIP1715.

[Modules complete in this genome]
- Pyridoxal phosphate biosynthesis, R5P + glyceraldehyde-3P + glutamine => pyridoxal-P (M00916)
